Alanine, aspartate and glutamate metabolism in Streptococcus agalactiae
Subsystem of 1311.983 (emmamglass/PATHGENN), a genome-scale metabolic model of Streptococcus agalactiae. It holds 14 reactions and 17 genes.
The model file names no subsystems; reactions are grouped by the subsystem or pathway that their identifiers have in BiGG, VMH, KEGG or MetaCyc, so a group may be only a fragment of its pathway.
Gene identifiers with a prefix, such as sag:SAG1124, appear to be sequence matches in KEGG and can belong to other species.

1. Succinate-Semialdehyde Dehydrogenase (Nad(P)+) (rxn32195_c), EC 1.2.1.16, 1.2.1.79
   4-Oxobutanoate + H2O + NADP <-> NADPH + Succinate + 2 H+  (cytosol)
   Genes: sag:SAG1124

2. Succinate-semialdehyde dehydrogenase (rxn31894_c), EC 1.2.1.16, 1.2.1.24
   H2O + NAD + 4-Oxobutanoate <-> NADH + Succinate + 2 H+  (cytosol)
   Genes: sag:SAG1124

3. (S)-1-Pyrroline-5-Carboxylate:Nadp+ Oxidoreductase (rxn00504_c), EC 1.5.1.12
   2 H2O + NADP + 1-Pyrroline-5-carboxylate <-> NADPH + L-Glutamate + H+  (cytosol)

4. Glutamate Dehydrogenase 2 (rxn27887_c), EC 1.4.1.3, 1.4.1.4
   H2O + NADP + L-Glutamate <-> NADPH + NH3 + 2-Oxoglutarate + H+  (cytosol)
   Genes: sagm:BSA_14140

5. ALT (rxn38029_c), EC 2.6.1.2
   2-Oxoglutarate + L-Alanine <-> Pyruvate + L-Glutamate  (cytosol)
   Genes: sagm:BSA_17340

6. Glutamate-Ammonia Ligase (rxn19836_c), EC 6.3.1.2
   ATP + NH3 + L-Glutamate -> ADP + Phosphate + L-Glutamine + H+  (cytosol)
   Genes: sak:SAK_1785

7. GLUN (rxn30680_c), EC 3.5.1.2, 3.5.1.38, 6.3.5.4
   H2O + L-Glutamine -> NH3 + L-Glutamate  (cytosol)
   Genes: haxi:HAALTHF_04080n or sagm:BSA_11170 or sak:SAK_1395 or sagm:BSA_11160 or sak:SAK_1396

8. Glucosamine--Fructose-6-Phosphate Aminotransferase (Isomerizing) (rxn32371_c), EC 2.6.1.16
   L-Glutamine + D-fructose-6-phosphate <-> L-Glutamate + D-Glucosamine phosphate  (cytosol)
   Genes: san:gbs0933

9. L-Aspartate:ammonia ligase (AMP-forming) (rxn00340_c), EC 6.3.1.1, 6.3.5.4
   L-Aspartate + ATP + NH3 -> L-Asparagine + PPi + AMP + 2 H+  (cytosol)
   Genes: san:gbs0497

10. ASNN (rxn30618_c), EC 3.5.1.1, 3.5.1.38
   H2O + L-Asparagine -> NH3 + L-Aspartate  (cytosol)
   Genes: sag:SAG1679 or lec:LGMK_02530

11. ARGSS (rxn27717_c), EC 6.3.4.5
   ATP + L-Aspartate + Citrulline -> L-Argininosuccinate + PPi + AMP + 2 H+  (cytosol)
   Genes: sag:SAG0125

12. 2-(Nomega-L-arginino)succinate arginine-lyase (fumarate-forming) (rxn27716_c), EC 4.3.2.1
   L-Argininosuccinate <-> L-Arginine + Fumarate  (cytosol)
   Genes: sag:SAG0126

13. L-Aspartate ammonia-lyase (rxn00347_c), EC 3.5.1.38, 4.3.1.1
   L-Aspartate <-> NH3 + Fumarate  (cytosol)
   Genes: nev:NTE_00759

14. L-Asparagine:2-oxo-acid aminotransferase (rxn05984_c), EC 2.6.1.14
   2-Oxo acid + L-Asparagine <-> 2-Oxosuccinamate + L-Amino acid  (cytosol)
   Genes: sag:SAG0525